UDP-N-acetylmuramoyl-pentapeptide biosynthesis III (meso-diaminopimelate containing) in an organism or community that the file does not name
Subsystem of SRR22360817_bin.27 (ParkinsonLab/Chicken_microbiome), a genome-scale metabolic model of an organism or community that the file does not name. It holds 4 reactions and 4 genes.

reaction | equation | compartment | EC | gene rule | PMID
Phosphoenolpyruvate:UDP-N-acetyl-D-glucosamine 1-carboxyvinyl-transferase | Phosphoenolpyruvate + UDP-N-acetylglucosamine -> Phosphate + UDP-N-acetylglucosamine enolpyruvate | cytosol | 2.5.1.7 | k141_31504_3117_1885 or k141_88005_1_1179 | -
UDP-N-acetylmuramoyl-L-alanyl-D-glutamate:(L)-meso-2,6-diaminoheptanedioate gamma-ligase (ADP-forming) | ATP + meso-2,6-Diaminopimelate + UDP-N-acetylmuramoyl-L-alanyl-D-glutamate -> Phosphate + H+ + ADP + UDP-N-acetylmuramoyl-L-alanyl-D-gamma-glutamyl-meso-2-6-diaminopimelate | cytosol | 6.3.2.13 | k141_144222_909_2345 | -
UDP-N-acetylmuramoyl-L-alanyl-D-glutamyl-meso-2,6-diaminoheptanedioate:D-alanyl-D-alanine ligase(ADP-forming) | ATP + UDP-N-acetylmuramoyl-L-alanyl-D-gamma-glutamyl-meso-2-6-diaminopimelate + Ala-Ala -> Phosphate + H+ + ADP + UDP-N-acetylmuramoyl-L-alanyl-D-glutamyl-6-carboxy-L-lysyl-D-alanyl- D-alanine | cytosol | 6.3.2.10 | k141_144222_2550_3803 | -
UDP-N-acetylmuramoyl-L-alanyl-D-glutamyl-L-lysine:alanyl-D-alanine ligase (ADP-forming) | ATP + Ala-Ala + UDP-N-acetylmuramoyl-L-alanyl-D-glutamyl-L-lysine -> Phosphate + H+ + ADP + UDP-N-acetylmuramoyl-L-alanyl-D-glutamyl-L-lysyl-D-alanyl-D-alanine | cytosol | 6.3.2.10 | k141_144222_2550_3803 | -